One subsystem of Path2Models BMID000000141302, a genome-scale metabolic model of Corynebacterium variabile (strain DSM 44702 / JCM 12073 / NCIMB 30131): 1 reaction and 2 genes.
The model assigns no subsystems; reactions are grouped by the KEGG pathway of their KEGG reaction, so a group may be only a fragment of its pathway. Arrows are two-way because the pipeline did not curate directions.

1. acetyl-CoA:demethylphosphinothricin N-acetyltransferase, EC 2.3.1.-
   H(+) + CoA + N-acetyl demethylphosphinothricin <-> acetyl-CoA(4-) + demethyl-phosphinothricin  (intracellular)
   Genes: CVAR_0533 or CVAR_1928
   KEGG R08871

Genes: CVAR_0533, CVAR_1928

Subsystem: Phosphonate and phosphinate metabolism